One subsystem of 947033.5 (emmamglass/ProbioticsAndWomensHealth), a genome-scale metabolic model of Legionella steelei: 21 reactions and 16 genes.
The model file names no subsystems; reactions are grouped by the subsystem or pathway that their identifiers have in BiGG, VMH, KEGG or MetaCyc, so a group may be only a fragment of its pathway.
Identifiers like lok:Loa_00559 are KEGG genes, often of other species, which seem to stand in for this genome's matching genes.

1. (3R)-3-Hydroxyacyl-CoA:NADP+ oxidoreductase, EC 1.1.1.330, 1.1.1.36
   (R)-3-Hydroxyacyl-CoA + NADP <-> 3-Oxoacyl-CoA + NADPH + H+  (cytosol)
   Genes: lok:Loa_00559 or lfa:LFA_pA0064 or lcj:NCTC11976_02916 or lcj:NCTC11976_00194 or lwa:SAMEA4504053_0250 or lcj:NCTC11976_00193

2. Palmitoyl-Coa Deacylase, EC 3.1.2.2, 3.1.2.22
   H2O + Palmitoyl-CoA -> CoA + H+ + Palmitate  (cytosol)
   Genes: amr:AM1_5232

3. 3-Hydroxyacyl-Coa Dehydrogenase (C12:0), EC 1.1.1.211, 1.1.1.35
   3-Oxododecanoyl-CoA + NADH + H+ <-> NAD + (S)-3-Hydroxydodecanoyl-CoA  (cytosol)
   Genes: lcj:NCTC11976_02136 or llo:LLO_2331

4. Enoyl-Coa Hydratase (C12:0), EC 4.2.1.17, 4.2.1.74
   (S)-3-Hydroxydodecanoyl-CoA <-> (2E)-Dodecenoyl-CoA + H2O  (cytosol)
   Genes: lcj:NCTC11976_01695 or lcj:NCTC11976_02136 or dex:HWD60_13890

5. 3-Hydroxyacyl-Coa Dehydrogenase (C14:0), EC 1.1.1.211, 1.1.1.35
   3-Oxotetradecanoyl-CoA + NADH + H+ <-> NAD + (S)-3-Hydroxytetradecanoyl-CoA  (cytosol)
   Genes: lcj:NCTC11976_02136 or llo:LLO_2331

6. Enoyl-Coa Hydratase (C14:0), EC 4.2.1.17, 4.2.1.74
   (S)-3-Hydroxytetradecanoyl-CoA <-> (2E)-Tetradecenoyl-CoA + H2O  (cytosol)
   Genes: lcj:NCTC11976_01695 or lcj:NCTC11976_02136 or dex:HWD60_13890

7. 3-Hydroxyacyl-Coa Dehydrogenase (C16:0), EC 1.1.1.211, 1.1.1.35
   3-Oxopalmitoyl-CoA + NADH + H+ <-> NAD + (S)-3-Hydroxyhexadecanoyl-CoA  (cytosol)
   Genes: lcj:NCTC11976_02136 or llo:LLO_2331

8. Enoyl-Coa Hydratase (C16:0), EC 4.2.1.17, 4.2.1.74
   (S)-3-Hydroxyhexadecanoyl-CoA <-> (2E)-Hexadecenoyl-CoA + H2O  (cytosol)
   Genes: lcj:NCTC11976_01695 or lcj:NCTC11976_02136 or dex:HWD60_13890

9. 3-Hydroxyacyl-Coa Dehydrogenase (C10:0), EC 1.1.1.211, 1.1.1.35
   3-Oxodecanoyl-CoA + NADH + H+ <-> NAD + (S)-Hydroxydecanoyl-CoA  (cytosol)
   Genes: llo:LLO_2331

10. Enoyl-Coa Hydratase (C10:0), EC 4.2.1.17, 4.2.1.74
   (S)-Hydroxydecanoyl-CoA <-> (2E)-Decenoyl-CoA + H2O  (cytosol)
   Genes: lcj:NCTC11976_01695 or lcj:NCTC11976_02136 or dex:HWD60_13890

11. (3S)-3-Hydroxyacyl-CoA hydro-lyase, EC 4.2.1.-, 4.2.1.134, 4.2.1.17
   (S)-3-Hydroxyacyl-CoA <-> trans-2-Enoyl-CoA + H2O  (cytosol)
   Genes: dex:HWD60_13890

12. 3-ketoacyl-CoA thiolase, EC 2.3.1.16
   CoA + 3-Oxododecanoyl-CoA <-> Acetyl-CoA + Decanoyl-CoA  (cytosol)
   Genes: lcj:NCTC11976_02018

13. Acetyl-Coa C-Acyltransferase, Putative / 3-Ketoacyl-Coa Thiolase, Putative, EC 2.3.1.16, 2.3.1.9
   Butyryl-CoA + Acetyl-CoA <-> 3-Oxohexanoyl-CoA + CoA  (cytosol)
   Genes: lcj:NCTC11976_01880 or lcj:NCTC11976_02135 or lcj:NCTC11976_00618 or lcj:NCTC11976_02018 or lfa:LFA_0052

14. 3-Hydroxyacyl-Coa Dehydrogenase (C6:0), EC 1.1.1.211, 1.1.1.35
   NADH + H+ + 3-Oxohexanoyl-CoA <-> NAD + (S)-Hydroxyhexanoyl-CoA  (cytosol)
   Genes: lcj:NCTC11976_02136 or llo:LLO_2331

15. Enoyl-Coa Hydratase (C6:0), EC 4.2.1.-, 4.2.1.17, 4.2.1.74
   (S)-Hydroxyhexanoyl-CoA <-> (2E)-Hexenoyl-CoA + H2O  (cytosol)
   Genes: lcj:NCTC11976_01695 or lcj:NCTC11976_02136 or dex:HWD60_13890

16. 3-ketoacyl-CoA thiolase, EC 2.3.1.155, 2.3.1.16
   CoA + 3-Oxopalmitoyl-CoA <-> Acetyl-CoA + Myristoyl-CoA  (cytosol)
   Genes: lcj:NCTC11976_02018

17. Acetyl-Coa C-Acyltransferase, Putative / 3-Ketoacyl-Coa Thiolase, Putative, EC 2.3.1.16
   Acetyl-CoA + Hexanoyl-CoA <-> CoA + 3-Oxooctanoyl-CoA  (cytosol)
   Genes: lcj:NCTC11976_02018

18. 3-Hydroxyacyl-Coa Dehydrogenase (C8:0), EC 1.1.1.211, 1.1.1.35
   3-Oxooctanoyl-CoA + NADH + H+ <-> NAD + (S)-Hydroxyoctanoyl-CoA  (cytosol)
   Genes: lcj:NCTC11976_02136 or llo:LLO_2331

19. Enoyl-Coa Hydratase (C8:0), EC 4.2.1.17, 4.2.1.74
   (S)-Hydroxyoctanoyl-CoA <-> (2E)-Octenoyl-CoA + H2O  (cytosol)
   Genes: lcj:NCTC11976_01695 or lcj:NCTC11976_02136 or dex:HWD60_13890

20. 3-ketoacyl-CoA thiolase, EC 2.3.1.16
   CoA + 3-Oxotetradecanoyl-CoA <-> Acetyl-CoA + Lauroyl-CoA  (cytosol)
   Genes: lcj:NCTC11976_02018

21. 3-ketoacyl-CoA thiolase, EC 2.3.1.16
   CoA + 3-Oxodecanoyl-CoA <-> Acetyl-CoA + Octanoyl-CoA  (cytosol)
   Genes: lcj:NCTC11976_02018

Genes: lcj:NCTC11976_01880, lcj:NCTC11976_02135, lcj:NCTC11976_00618, lcj:NCTC11976_02018, lfa:LFA_0052, lok:Loa_00559, lfa:LFA_pA0064, lcj:NCTC11976_02916, lcj:NCTC11976_00194, lwa:SAMEA4504053_0250, lcj:NCTC11976_00193, amr:AM1_5232, lcj:NCTC11976_01695, lcj:NCTC11976_02136, dex:HWD60_13890, llo:LLO_2331

Subsystem: Fatty acid elongation